# Cardiolipin Biosynthesis CL(18:1(11Z)/18:1(9Z)/22:5(4Z,7Z,10Z,13Z,16Z)/18:1(9Z)) (SMP0094116, PW095137)

Organism: Rattus norvegicus
Category: Metabolite Pathway / Metabolic

## Summary
Cardiolipin (CL) is an important component of the inner mitochondrial membrane where it constitutes about 20% of the total lipid composition. It is essential for the optimal function of numerous enzymes that are involved in mitochondrial energy metabolism (Wikipedia). Cardiolipin biosynthesis occurs mainly in the mitochondria, but there also exists an alternative synthesis route for CDP-diacylglycerol that takes place in the endoplasmic reticulum. This second route may supplement this pathway. All membrane-localized enzymes are coloured dark green in the image. First, dihydroxyacetone phosphate (or glycerone phosphate) from glycolysis is used by the cytosolic enzyme glycerol-3-phosphate dehydrogenase [NAD(+)] to synthesize sn-glycerol 3-phosphate. Second, the mitochondrial outer membrane enzyme glycerol-3-phosphate acyltransferase esterifies an acyl-group to the sn-1 position of sn-glycerol 3-phosphate to form 1-acyl-sn-glycerol 3-phosphate (lysophosphatidic acid or LPA). Third, the enzyme 1-acyl-sn-glycerol-3-phosphate acyltransferase converts LPA into phosphatidic acid (PA or 1,2-diacyl-sn-glycerol 3-phosphate) by esterifying an acyl-group to the sn-2 position of the glycerol backbone. PA is then transferred to the inner mitochondrial membrane to continue cardiolipin synthesis. Fourth, magnesium-dependent phosphatidate cytidylyltransferase catalyzes the conversion of PA into CDP-diacylglycerol. Fifth, CDP-diacylglycerol--glycerol-3-phosphate 3-phosphatidyltransferase synthesizes phosphatidylglycerophosphate (PGP). Sixth, phosphatidylglycerophosphatase and protein-tyrosine phosphatase dephosphorylates PGP to form phosphatidylglycerol (PG). Last, cardiolipin synthase catalyzes the synthesis of cardiolipin by transferring a phosphatidyl group from a second CDP-diacylglycerol to PG. It requires a divalent metal cation cofactor.

## Reactions and transport
1. NADH + Dihydroxyacetone phosphate + Hydrogen Ion => NAD + Glycerol 3-phosphate; catalyst: Glycerol-3-phosphate dehydrogenase [NAD(+)], cytoplasmic (Gpd1l)
2. Glycerol 3-phosphate + cis-Vaccenoyl-CoA => Coenzyme A + LPA(18:1(11Z)/0:0); catalyst: Glycerol-3-phosphate acyltransferase 2, mitochondrial (Gpat2)
3. Oleoyl-CoA + LPA(18:1(11Z)/0:0) => Coenzyme A + PA(18:1(11Z)/18:1(9Z)); catalyst: 1-acylglycerol-3-phosphate O-acyltransferase 1
4. Transport: PA(18:1(11Z)/18:1(9Z)) [Mitochondrial Outer Membrane] => PA(18:1(11Z)/18:1(9Z)) [Mitochondrial Inner Membrane]
5. Cytidine triphosphate + PA(18:1(11Z)/18:1(9Z)) => CDP-DG(18:1(11Z)/18:1(9Z)) + Pyrophosphate; catalyst: Phosphatidate cytidylyltransferase (Cds2); EC 2.7.7.41
6. CDP-DG(18:1(11Z)/18:1(9Z)) + Glycerol 3-phosphate => Cytidine monophosphate + PGP(18:1(11Z)/18:1(9Z)); catalyst: CDP-diacylglycerol--glycerol-3-phosphate 3-phosphatidyltransferase (Pgs1); EC 2.7.8.5
7. PGP(18:1(11Z)/18:1(9Z)) + Water => PG(18:1(11Z)/18:1(9Z)) + Phosphate; catalyst: Phosphatidylglycerophosphatase and protein-tyrosine phosphatase 1 (Ptpmt1)
8. CDP-DG(22:5(4Z,7Z,10Z,13Z,16Z)/18:1(9Z)) + PG(18:1(11Z)/18:1(9Z)) => Cytidine monophosphate + CL(18:1(11Z)/18:1(9Z)/22:5(4Z,7Z,10Z,13Z,16Z)/18:1(9Z)); catalyst: Cardiolipin synthase (CMP-forming) (Crls1)

## Linked pathways
Glycolysis via Dihydroxyacetone phosphate

## Proteins
Phosphatidate cytidylyltransferase (Cds2, G3V8W2); Phosphatidylglycerophosphatase and protein-tyrosine phosphatase 1 (Ptpmt1, G3V7B6); CDP-diacylglycerol--glycerol-3-phosphate 3-phosphatidyltransferase (Pgs1, D4A5W8); Cardiolipin synthase (CMP-forming) (Crls1, Q5U2V5); Glycerol-3-phosphate dehydrogenase [NAD(+)] (Gpd1l, D3ZAP9); Glycerol-3-phosphate acyltransferase 2, mitochondrial (Gpat2, D3ZI76); 1-acylglycerol-3-phosphate O-acyltransferase 1

## Metabolites
CDP-DG(18:1(11Z)/18:1(9Z)); CDP-DG(22:5(4Z,7Z,10Z,13Z,16Z)/18:1(9Z)); CL(18:1(11Z)/18:1(9Z)/22:5(4Z,7Z,10Z,13Z,16Z)/18:1(9Z)); Coenzyme A; Cytidine monophosphate; Cytidine triphosphate; Dihydroxyacetone phosphate; Glycerol 3-phosphate; Hydrogen Ion; LPA(18:1(11Z)/0:0); NAD; NADH; Oleoyl-CoA; PA(18:1(11Z)/18:1(9Z)); PG(18:1(11Z)/18:1(9Z)); PGP(18:1(11Z)/18:1(9Z)); Phosphate; Pyrophosphate; Water; cis-Vaccenoyl-CoA

## References
PMID 15057822, PMID 22673903, PMID 15489334, PMID 15632090